Pyrimidine metabolism in an organism or community that the file does not name
Subsystem of outputC (diCenzo-GC/Tn-Core), a genome-scale metabolic model of an organism or community that the file does not name. It holds 25 reactions and 17 genes.
The model file names no subsystems; reactions are grouped by the subsystem or pathway that their identifiers have in BiGG, VMH, KEGG or MetaCyc, so a group may be only a fragment of its pathway.

1. ATP:nucleoside-diphosphate phosphatransferase, EC 2.7.4.6
   ATP + UDP <=> ADP + UTP  (cytosol)
   Genes: smc00595

2. UTP:ammonia ligase(ADP-forming), EC 6.3.4.2
   ATP + NH3 + UTP <=> 2 H+ + ADP + Phosphate + CTP  (cytosol)
   Genes: smc01025

3. ATP:nucleoside-diphosphate phosphatransferase, EC 2.7.4.6
   ATP + CDP <=> ADP + CTP  (cytosol)
   Genes: smc00595

4. CTP aminohydrolase, EC 3.5.4.13
   H+ + H2O + CTP => NH3 + UTP  (cytosol)
   Genes: smc02218

5. UTP:ammonia ligase(ADP-forming), EC 6.3.4.2
   ATP + H2O + L-Glutamine + UTP => 2 H+ + ADP + Phosphate + L-Glutamate + CTP  (cytosol)
   Genes: smc01025

6. ATP:CMP phosphotransferase, EC 2.7.4.14, 2.7.4.25
   ATP + dCMP <=> ADP + dCDP  (cytosol)
   Genes: smc00334

7. ATP:nucleoside-diphosphate phosphatransferase, EC 2.7.4.6
   ATP + dCDP <=> ADP + dCTP  (cytosol)
   Genes: smc00595

8. dCTP aminohydrolase, EC 3.5.4.13
   H+ + H2O + dCTP <=> NH3 + dUTP  (cytosol)
   Genes: smc02218

9. ATP:nucleoside-diphosphate phosphatransferase, EC 2.7.4.6
   ATP + dUDP <=> ADP + dUTP  (cytosol)
   Genes: smc00595

10. (S)-Dihydroorotate:oxygen oxidoreductase, EC 1.3.3.1, 1.3.98.1
   O2 + S-Dihydroorotate => H2O2 + Orotate  (cytosol)
   Genes: smc02245

11. Orotidine-5'-phosphate:pyrophosphate phosphoribosyltransferase, EC 2.4.2.10
   PRPP + Orotate => PPi + Orotidylic acid  (cytosol)
   Genes: smc02165

12. Orotidine-5'-phosphate carboxy-lyase, EC 4.1.1.23
   H+ + Orotidylic acid => CO2 + UMP  (cytosol)
   Genes: smc00412

13. ATP:nucleoside-phosphate phosphotransferase, EC 2.7.4.14, 2.7.4.22, 2.7.4.4
   ATP + UMP <=> ADP + UDP  (cytosol)
   Genes: smc02099

14. ATP:CMP phosphotransferase, EC 2.7.4.14, 2.7.4.25
   ATP + CMP <=> ADP + CDP  (cytosol)
   Genes: smc00334

15. Ribonucleotide reductase: CDP, EC 1.17.4.1
   trdrd + CDP => H2O + trdox + dCDP  (cytosol)
   Genes: smc01237

16. TRDR, EC 1.6.4.5, 1.8.1.9
   H+ + trdox + NADPH <=> trdrd + NADP  (cytosol)
   Genes: smc01224

17. Ribonucleotide reductase: UDP, EC 1.17.4.1
   trdrd + UDP => H2O + trdox + dUDP  (cytosol)
   Genes: smc01237

18. ATP:dTMP phosphotransferase, EC 2.7.4.4, 2.7.4.9
   ATP + dUMP <=> ADP + dUDP  (cytosol)
   Genes: smc02099

19. 5,10-Methylenetetrahydrofolate:dUMP C-methyltransferase, EC 2.1.1.45
   dUMP + 5-10-Methylenetetrahydrofolate => dTMP + Dihydrofolate  (cytosol)
   Genes: smc01444

20. ATP:dTMP phosphotransferase, EC 2.7.4.12, 2.7.4.13, 2.7.4.9
   ATP + dTMP <=> ADP + dTDP  (cytosol)
   Genes: smc01189

21. ATP:nucleoside-diphosphate phosphatransferase, EC 2.7.4.6
   ATP + dTDP <=> ADP + TTP  (cytosol)
   Genes: smc00595

22. (S)-Dihydroorotate amidohydrolase, EC 3.5.2.3
   H2O + S-Dihydroorotate <=> H+ + N-Carbamoyl-L-aspartate  (cytosol)
   Genes: smc01361 or smc02166

23. Carbon-dioxide:L-glutamine amido-ligase (ADP-forming,, EC 6.3.5.5
   2 ATP + H2O + H2CO3 + L-Glutamine => H+ + 2 ADP + Phosphate + L-Glutamate + Carbamoylphosphate  (cytosol)
   Genes: smc01569 and (smc01215)

24. Carbamoyl-phosphate:L-aspartate carbamoyltransferase, EC 2.1.3.2
   L-Aspartate + Carbamoylphosphate => 2 H+ + Phosphate + N-Carbamoyl-L-aspartate  (cytosol)
   Genes: smc01360

25. ITP:cytidine 5'-phosphotransferase, EC 2.7.1.48
   Cytidine + ITP <=> CMP + IDP  (cytosol)
   Genes: smc00334